One subsystem of KBase model GCF_000026405.1, a genome-scale metabolic model of Leuconostoc citreum KM20: 3 reactions and 1 gene.
The model file names no subsystems; reactions are grouped by the subsystem or pathway that their identifiers have in BiGG, VMH, KEGG or MetaCyc, so a group may be only a fragment of its pathway.

reaction | equation | compartment | EC | gene rule | PMID
Geranylgeranyl-diphosphate:geranylgeranyl-diphosphate geranylgeranyltransferase | 2 Geranylgeranyl diphosphate → PPi + H+ + Prephytoene diphosphate | cytosol | 2.5.1.32, 2.5.1.99 | LCK_RS04065 | -
prephytoene diphosphate:geranylgeranyl-diphosphate geranylgeranyltransferase | Prephytoene diphosphate → PPi + H+ + 15-cis-Phytoene | cytosol | 2.5.1.32 | LCK_RS04065 | -
prephytoene diphosphate:geranylgeranyl-diphosphate geranylgeranyltransferase | Prephytoene diphosphate → PPi + H+ + Phytoene | cytosol | 2.5.1.32 | LCK_RS04065 | -

Subsystem: Carotenoid biosynthesis